One subsystem of Porphyromonas_gingivalis_W83_SEED_model (yw595/SEED), a genome-scale metabolic model of Porphyromonas gingivalis W83: 3 reactions and 2 genes.

1. MECDPDH
   NADH + H+ + 2-C-methyl-D-erythritol2-4-cyclodiphosphate => H2O + NAD + 1-Hydroxy-2-methyl-2-butenyl 4-diphosphate  (cytosol)
   Genes: peg.824

2. 1-hydroxy-2-methyl-2-(E)-butenyl 4-diphosphate reductase (ipdp), EC 1.17.1.2
   NADH + H+ + 1-Hydroxy-2-methyl-2-butenyl 4-diphosphate => H2O + NAD + Isopentenyldiphosphate  (cytosol)
   Genes: peg.530

3. 1-hydroxy-2-methyl-2-(E)-butenyl 4-diphosphate reductase (dmpp), EC 1.17.1.2
   NADH + H+ + 1-Hydroxy-2-methyl-2-butenyl 4-diphosphate => H2O + NAD + DMAPP  (cytosol)
   Genes: peg.530

Genes: peg.530, peg.824

Subsystem: Isoprenoid Biosynthesis